Vitamin B6 metabolism in Gardnerella vaginalis
Subsystem of 2702.148 (emmamglass/Gardnerella_Pangenome), a genome-scale metabolic model of Gardnerella vaginalis. It holds 4 reactions and 4 genes.
The model file names no subsystems; reactions are grouped by the subsystem or pathway that their identifiers have in BiGG, VMH, KEGG or MetaCyc, so a group may be only a fragment of its pathway.
Gene identifiers with a prefix, such as gva:HMPREF0424_1019, appear to be sequence matches in KEGG and can belong to other species.

1. O-Phospho-4-hydroxy-L-threonine phospho-lyase (adding water) (rxn03446_c), EC 4.2.3.1
   4-(Phosphonooxy)-threonine + H2O -> 4-Hydroxy-L-threonine + Phosphate  (cytosol)
   Genes: gva:HMPREF0424_1019

2. PYRIDOXINE-4-DEHYDROGENASE-RXN (rxn38275_c), EC 1.1.1.65
   Pyridoxol + NADP <-> Pyridoxal + NADPH + H+  (cytosol)
   Genes: gva:HMPREF0424_0214

3. ATP:pyridoxal 5'-phosphotransferase (rxn00124_c), EC 2.7.1.35
   ATP + Pyridoxal <-> ADP + Pyridoxal phosphate + H+  (cytosol)

4. R07456 (rxn15678_c)
   Pyridoxal phosphate + L-Glutamate -> D-Ribulose5-phosphate + L-Glutamine + Glyceraldehyde3-phosphate  (cytosol)
   Genes: gva:HMPREF0424_1059 or gva:HMPREF0424_1060